AGORA 1.03 Fusobacterium nucleatum subsp. animalis 3_1_33: Arginine and proline metabolism
Organism: Fusobacterium nucleatum subsp. animalis 3_1_33
6 reactions and 8 genes.

- N(2)-acetyl-L-ornithine + Carbamoyl phosphate → N-Acetyl-L-citrulline + hydrogenphosphate in the cytosol. N-acetylornithine carbamoyltransferase, encoded by 469603.3.peg..
- Allophanate + Water + 3 proton → 2 carbon dioxide + 2 Ammonium in the cytosol. allophanate hydrolase (EC 3.5.1.54), encoded by 469603.3.peg.1565 and 469603.3.peg.1566.
- L-argininium(1+) + proton → agmatinium(2+) + carbon dioxide in the cytosol. arginine decarboxylase (EC 4.1.1.19), encoded by 469603.3.peg.861.
- 2-Oxoglutarate + erythro-4-hydroxy-L-glutamate(1-) → 4-hydroxy-2-oxoglutarate(2-) + L-glutamate(1-) in the cytosol. L-Erythro-4-Hydroxyglutamate:2-Oxoglutarate Aminotransferase (EC 2.6.1.23), encoded by 469603.3.peg.1625 or 469603.3.peg.399 or 469603.3.peg.984.
- N(2)-acetyl-L-ornithine + L-glutamate(1-) ⇌ N-acetyl-L-glutamate(2-) + Ornithine in the cytosol. ornithine transacetylase (EC 2.3.1.35), encoded by 469603.3.peg..
- 5-Methylthioadenosine + Water → 5-Methylthio-D-ribose + Adenine in the cytosol. methylthioadenosine nucleosidase (EC 3.2.2.16, 3.2.2.9), encoded by 469603.3.peg.29.

Genes: 469603.3.peg., 469603.3.peg.1565, 469603.3.peg.1566, 469603.3.peg.861, 469603.3.peg.1625, 469603.3.peg.399, 469603.3.peg.984, 469603.3.peg.29